One subsystem of AGORA2 Escherichia coli O104 H4 str Ec12 0466, a genome-scale metabolic model of Escherichia coli O104 H4 str Ec12 0466, version 2.01: 3 reactions and 5 genes.

- 25(S)-trihydroxycoprostanoyl-CoA + NAD+ <-> 3a,7a-Dihydroxy-5b-24-oxocholestanoyl-CoA + H+ + NADH in the cytosol. 3alpha,7alpha,24-trihydroxy-5beta-cholestanoyl-CoA oxidoreductase (NAD), encoded by AK818_RS15575 or AK818_RS06845.
- 11-deoxycorticosterone <-> 20-Hydroxy-3-oxopregn-4-en-21-al in the cytosol. 11-Deoxycorticosterone ketol-isomerase, encoded by AK818_RS09210 or WP_000724173.1.
- 20-hydroxycholesterol + H+ + NADPH + O2 -> 17Alpha,20Alpha-Dihydroxycholesterol + H2O + NADP+ in the cytosol. 20Alpha-Hydroxycholesterol, Hydrogen-Donor:Oxygen Oxidoreductase (17-Alpha-Hydroxylating) (EC 1.14.99.9), encoded by WP_000105636.1.

Genes: AK818_RS15575, AK818_RS06845, AK818_RS09210, WP_000724173.1, WP_000105636.1

Subsystem: Steroid metabolism